One subsystem of Gut microbiome atlas model msp_1476, a genome-scale metabolic model of Haemophilus pittmaniae (metagenomic species pangenome msp_1476): 25 reactions.
The model file names no subsystems; reactions are grouped by the subsystem or pathway that their identifiers have in BiGG, VMH, KEGG or MetaCyc, so a group may be only a fragment of its pathway.

1. Acetyl-CoA:carbon-dioxide ligase (ADP-forming), EC 6.4.1.2
   ATP + Acetyl-CoA + H2CO3 ⇌ ADP + Phosphate + H+ + Malonyl-CoA  (cytosol)

2. Palmitate:CoA ligase (AMP-forming), EC 6.2.1.3
   ATP + CoA + H+ + Palmitate → PPi + AMP + Palmitoyl-CoA  (cytosol)

3. (3R)-3-Hydroxybutanoyl-[acyl-carrier-protein] hydro-lyase, EC 4.2.1.58
   (R)-3-Hydroxybutanoyl-[acyl-carrier protein] ⇌ H2O + But-2-enoyl-[acyl-carrier protein]  (cytosol)

4. (3R)-3-Hydroxybutanoyl-[acyl-carrier protein]:NADP+ oxidoreductase, EC 1.1.1.100, 2.3.1.85, 2.3.1.86
   NADP + (R)-3-Hydroxybutanoyl-[acyl-carrier protein] ⇌ NADPH + H+ + Acetoacetyl-ACP  (cytosol)

5. Octanoyl-[acyl-carrier protein]:malonyl-[acyl-carrier-protein], EC 2.3.1.41, 2.3.1.85, 2.3.1.86, 2.3.1.179, 2.3.1.180
   H+ + Octanoyl-ACP + Malonyl-acyl-carrierprotein- → CO2 + 3-oxodecanoyl-acp + ACP  (cytosol)

6. (3R)-3-Hydroxydecanoyl-[acyl-carrier-protein]:NADP+ oxidoreductase, EC 1.1.1.100, 2.3.1.85, 2.3.1.86
   NADPH + H+ + 3-oxodecanoyl-acp → NADP + (R)-3-Hydroxydecanoyl-[acyl-carrier protein]  (cytosol)

7. (3R)-3-Hydroxybutanoyl-[acyl-carrier-protein] hydro-lyase, EC 2.3.1.85, 2.3.1.86, 4.2.1.58, 4.2.1.60, 4.2.1.61
   (R)-3-Hydroxydecanoyl-[acyl-carrier protein] ⇌ H2O + (2E)-Decenoyl-[acp]  (cytosol)

8. Tetradecanoyl-[acyl-carrier protein]:malonyl-[acyl-carrier-protein], EC 2.3.1.41, 2.3.1.85, 2.3.1.86, 2.3.1.179, 2.3.1.180
   H+ + Myristoyl-ACP + Malonyl-acyl-carrierprotein- → CO2 + 3-oxohexadecanoyl-acp + ACP  (cytosol)

9. (3R)-3-Hydroxypalmitoyl-[acyl-carrier-protein]:NADP+ oxidoreductase, EC 1.1.1.100, 2.3.1.85, 2.3.1.86
   NADPH + H+ + 3-oxohexadecanoyl-acp → NADP + R-3-hydroxypalmitoyl-acyl-carrierprotein-  (cytosol)

10. (3R)-3-Hydroxypalmitoyl-[acyl-carrier-protein] hydro-lyase, EC 2.3.1.85, 2.3.1.86, 4.2.1.61
   R-3-hydroxypalmitoyl-acyl-carrierprotein- ⇌ H2O + (2E)-Hexadecenoyl-[acp]  (cytosol)

11. dodecanoyl-[acyl-carrier-protein]:malonyl-[acyl-carrier-protein], EC 2.3.1.41, 2.3.1.85, 2.3.1.86, 2.3.1.179, 2.3.1.180
   H+ + Dodecanoyl-ACP + Malonyl-acyl-carrierprotein- → CO2 + 3-oxotetradecanoyl-acp + ACP  (cytosol)

12. (3R)-3-Hydroxytetradecanoyl-[acyl-carrier-protein]:NADP+, EC 1.1.1.100, 2.3.1.85, 2.3.1.86
   NADPH + H+ + 3-oxotetradecanoyl-acp → NADP + HMA  (cytosol)

13. (3R)-3-Hydroxypalmitoyl-[acyl-carrier-protein] hydro-lyase, EC 2.3.1.85, 2.3.1.86, 4.2.1.61
   HMA ⇌ H2O + (2E)-Tetradecenoyl-[acp]  (cytosol)

14. butyryl-[acyl-carrier protein]:malonyl-[acyl-carrier-protein], EC 2.3.1.41, 2.3.1.85, 2.3.1.86, 2.3.1.179, 2.3.1.180
   H+ + Butyryl-ACP + Malonyl-acyl-carrierprotein- → CO2 + 3-Oxohexanoyl-[acp] + ACP  (cytosol)

15. (3R)-3-Hydroxyhexanoyl-[acyl-carrier-protein]:NADP+ oxidoreductase, EC 1.1.1.100, 2.3.1.85, 2.3.1.86
   NADPH + H+ + 3-Oxohexanoyl-[acp] → NADP + D-3-Hydroxyhexanoyl-[acp]  (cytosol)

16. (3R)-3-Hydroxybutanoyl-[acyl-carrier-protein] hydro-lyase, EC 2.3.1.85, 2.3.1.86, 4.2.1.58
   D-3-Hydroxyhexanoyl-[acp] ⇌ H2O + (2E)-Hexenoyl-[acp]  (cytosol)

17. Acyl-[acyl-carrier-protein]:malonyl-[acyl-carrier-protein], EC 2.3.1.41, 2.3.1.85, 2.3.1.86, 2.3.1.179, 2.3.1.180
   H+ + Malonyl-acyl-carrierprotein- + Acetyl-ACP → CO2 + Acetoacetyl-ACP + ACP  (cytosol)

18. Decanoyl-[acyl-carrier protein]:malonyl-[acyl-carrier-protein], EC 2.3.1.41, 2.3.1.85, 2.3.1.86, 2.3.1.179, 2.3.1.180
   H+ + Decanoyl-ACP + Malonyl-acyl-carrierprotein- → CO2 + 3-oxododecanoyl-acp + ACP  (cytosol)

19. (3R)-3-Hydroxydodecanoyl-[acyl-carrier-protein]:NADP+ oxidoreductase, EC 1.1.1.100, 2.3.1.85, 2.3.1.86
   NADPH + H+ + 3-oxododecanoyl-acp → NADP + D-3-Hydroxydodecanoyl-[acp]  (cytosol)

20. (3R)-3-Hydroxybutanoyl-[acyl-carrier-protein] hydro-lyase, EC 2.3.1.85, 2.3.1.86, 4.2.1.58, 4.2.1.60, 4.2.1.61
   D-3-Hydroxydodecanoyl-[acp] ⇌ H2O + (2E)-Dodecenoyl-[acp]  (cytosol)

21. hexanoyl-[acyl-carrier protein]:malonyl-[acyl-carrier-protein], EC 2.3.1.41, 2.3.1.85, 2.3.1.86, 2.3.1.179, 2.3.1.180
   H+ + Hexanoyl-ACP + Malonyl-acyl-carrierprotein- → CO2 + 3-oxooctanoyl-acp + ACP  (cytosol)

22. (3R)-3-Hydroxyoctanoyl-[acyl-carrier-protein]:NADP+ oxidoreductase, EC 1.1.1.100, 2.3.1.85, 2.3.1.86
   NADPH + H+ + 3-oxooctanoyl-acp → NADP + (R)-3-Hydroxyoctanoyl-[acyl-carrier protein]  (cytosol)

23. (3R)-3-Hydroxybutanoyl-[acyl-carrier-protein] hydro-lyase, EC 2.3.1.85, 2.3.1.86, 4.2.1.58, 4.2.1.59, 4.2.1.61
   (R)-3-Hydroxyoctanoyl-[acyl-carrier protein] ⇌ H2O + (2E)-Octenoyl-[acp]  (cytosol)

24. 3oxoacyl-acp reductase (c18:0), EC 1.1.1.100
   NADPH + H+ + 3-Oxostearoyl-[acp] → NADP + 3-Hydroxystearoyl-[acp]  (cytosol)

25. 3hydroxyacyl-acp dehydratase (c18:0), EC 4.2.1.-
   H2O + (2E)-Octadecenoyl-[acp] → 3-Hydroxystearoyl-[acp]  (cytosol)

Subsystem: Fatty acid biosynthesis